blankName (saracardoso/Metabolic_Models): Bile acid biosynthesis (part 2 of 2)
Organism: Homo sapiens
230 reactions and 97 genes.

reaction | equation | compartment | EC | gene rule | PMID
MAR01678 | 7alpha-hydroxy-5beta-cholestan-3-one + H+ + NADH -> 5beta-cholestane-3alpha,7alpha-diol + NAD+ | cytosol | 1.1.1.50 | AKR1C4 | 1554355, 1591235, 3459552 Closed in the default model.
MAR01682 | 5beta-cholestane-3alpha,7alpha-diol + H+ + NADPH + O2 -> 5beta-cholestane-3alpha,7alpha,26-triol + H2O + NADP+ | mitochondria | 1.14.13.15 | CYP27A1 | 1708392, 2019602, 9660774 Closed in the default model.
MAR01685 | 5beta-cholestane-3alpha,7alpha,26-triol + NADP+ -> 3alpha,7alpha-dihydroxy-5beta-cholestan-26-al + H+ + NADPH | mitochondria | 1.14.13.15 | CYP27A1 | 1708392, 9660774 Closed in the default model.
MAR01693 | 3alpha,7alpha-dihydroxy-5beta-cholestan-26-al + NADPH + O2 -> 3alpha,7alpha-dihydroxy-5beta-cholestanate + H2O + NADP+ | mitochondria | 1.14.13.15 | CYP27A1 | 1708392, 9660774 Closed in the default model.
MAR02891: RE1807M | 3alpha,7alpha-dihydroxy-5beta-cholestan-26-al + H2O + NADP+ -> 3alpha,7alpha-dihydroxy-5beta-cholestanate + 2 H+ + NADPH | mitochondria | 1.14.13.67 | CYP27A1 | 9660774 Closed in the default model.
MAR01567: 5-Beta-Cytochrome P450, Family 27, Subfamily A, Polypeptide 1 | 5beta-cholestane-3alpha,7alpha,26-triol + H+ + NADPH + O2 -> 3alpha,7alpha-dihydroxy-5beta-cholestan-26-al + 2 H2O + NADP+ | mitochondria | 1.14.13.15 | CYP27A1 | - Closed in the default model.
MAR02885: RE1804M | 5beta-cholestane-3alpha,7alpha,26-triol + NAD+ -> 3alpha,7alpha-dihydroxy-5beta-cholestan-26-al + H+ + NADH | mitochondria | 1.5.3.11 | CYP27A1 | 9660774 Closed in the default model.
MAR01687 | 5beta-cholestane-3alpha,7alpha-diol + H+ + NADPH + O2 -> 5beta-cholestane-3alpha,7alpha,27-triol + H2O + NADP+ | mitochondria | 1.14.15.15 | CYP27A1 | 11454857 Closed in the default model.
MAR01689 | 5beta-cholestane-3alpha,7alpha,27-triol + NAD+ -> 3alpha,7alpha-dihydroxy-5beta-cholestan-27-al + H+ + NADH | mitochondria | 1.14.15.15 | CYP27A1 | 9660774 Closed in the default model.
MAR01691 | 3alpha,7alpha-dihydroxy-5beta-cholestan-27-al + H2O + NADP+ -> 3alpha,7alpha-dihydroxy-5beta-cholestanate + 2 H+ + NADPH | mitochondria | 1.14.13.15 | CYP27A1 | 9660774 Closed in the default model.
MAR01699 | 3alpha,7alpha-dihydroxy-5beta-cholestanate + ATP + CoA -> 25(R)DHCA-CoA + AMP + PPi | endoplasmic reticulum | 6.2.1.28, 6.2.1.7 | SLC27A5 or SLC27A2 | 10198260, 12543708, 3183523
MAR01700 | 3alpha,7alpha-dihydroxy-5beta-cholestanate + ATP + CoA -> 25(R)DHCA-CoA + AMP + PPi | peroxisome | 6.2.1.28, 6.2.1.7 | SLC27A5 or SLC27A2 | 10198260, 12543708, 3183523
MAR01703 | 25(R)DHCA-CoA -> 25(S)DHCA-CoA | peroxisome | 5.1.99.4 | AMACR | 7649182, 11060344, 10655068 Closed in the default model.
MAR01704 | 25(S)DHCA-CoA + O2 -> 3alpha,7alpha-dihydroxy-5beta-cholest-24-enoyl-CoA + H2O2 | peroxisome | 1.17.99.3 | ACOX2 | 8943006, 8387517 Closed in the default model.
MAR01706 | 3alpha,7alpha-dihydroxy-5beta-cholest-24-enoyl-CoA + H2O -> (24R,25R)3alpha,7alpha,24-trihydroxy-5beta-cholestanoyl-CoA | peroxisome | 4.2.1.107 | ACAA1 and EHHADH and HSD17B4 | 8902629
MAR01708 | (24R,25R)3alpha,7alpha,24-trihydroxy-5beta-cholestanoyl-CoA + NAD+ -> 3alpha,7alpha-dihydroxy-24-oxo-5beta-cholestanoyl coa + H+ + NADH | peroxisome | 4.2.1.107 | ACAA1 and EHHADH and HSD17B4 | 8902629
MAR01710 | 3alpha,7alpha-dihydroxy-24-oxo-5beta-cholestanoyl coa + CoA -> chenodeoxycholoyl-CoA + propanoyl-CoA | peroxisome | 2.3.1.176, 2.3.1.154 | ACAA1 or SCP2 or MYO5B | 1703300, 10706581
MAR01720 | chenodeoxycholoyl-CoA + taurine -> CoA + taurochenodeoxycholate | peroxisome | 2.3.1.65 | BAAT | 12810727, 6884990
MAR00085: Bile Acid Coenzyme A: Amino Acid N-Acyltransferase | chenodeoxycholoyl-CoA + glycine -> CoA + glycochenodeoxycholate | peroxisome | 2.3.1.65 | BAAT | - Closed in the default model.
MAR01456: Hydroxysteroid (17-Beta) Dehydrogenase 4 | (24R,25R)3alpha,7alpha,24-trihydroxy-5beta-cholestanoyl-CoA + 2 H+ + 2 NADPH + O2 -> 3alpha,7alpha-dihydroxy-5beta-cholest-24-enoyl-CoA + 3 H2O + 2 NADP+ | peroxisome | - | HSD17B4 | -
MAR00059: Acyl-Coenzyme A Oxidase 2, Branched Chain | 3alpha,7alpha-dihydroxy-5beta-cholest-24-enoyl-CoA + FADH2 + 0.5 O2 -> (24R,25R)3alpha,7alpha,24-trihydroxy-5beta-cholestanoyl-CoA + FAD | peroxisome | 1.3.3.6 | ACOX2 | 11181649 Closed in the default model.
MAR01711: Peroxisomal Thiolase 2 | 7 3alpha,7alpha-dihydroxy-5beta-cholest-24-enoyl-CoA + 3 CO2 + 8 CoA + 2 H2O -> 8 propanoyl-CoA + 7 Chenodeoxyglycocholoyl Coenzyme A | peroxisome | 2.7.7.4 | SCP2 | 1703300
MAR00084: Bile Acid Coenzyme A: Amino Acid N-Acyltransferase | glycine + Chenodeoxyglycocholoyl Coenzyme A -> CoA + glycochenodeoxycholate | peroxisome | 2.3.1.65 | BAAT | -
MAR00069: Alpha-Methylacyl Coenzyme A Racemase (Reductase) | 25(R)DHCA-CoA + 0.5 O2 -> 3alpha,7alpha-dihydroxy-5beta-cholest-24-enoyl-CoA + H2O | peroxisome | 5.1.99.4 | AMACR | -
MAR02953: Propionyl Coenzyme A C2-Trimethyltridecanoyltransferase | 25(R)DHCA-CoA + CoA + O2 -> chenodeoxycholoyl-CoA + H2O + propanoyl-CoA | peroxisome | 2.3.1.154 | SCP2 | 10706581
MAR01727 | AMP + chenodeoxycholoyl-CoA + PPi <-> ATP + chenodiol + CoA | endoplasmic reticulum | 6.2.1.7 | SLC27A5 or SLC27A2 | 10749848, 10884298, 15026425, 438652, 6173037
MAR01735 | cholesterol + H+ + NADPH + O2 -> 24-hydroxycholesterol + H2O + NADP+ | cytosol | 1.14.13.98 | CYP46A1 | 14640697, 10377398
MAR01737 | 24-hydroxycholesterol + H+ + NADPH + O2 -> cholest-5-ene-3beta,7alpha,24(S)-triol + H2O + NADP+ | cytosol | 1.14.13.99 | CYP39A1 | 10748047 Closed in the default model.
MAR01738 | cholest-5-ene-3beta,7alpha,24(S)-triol + NAD+ -> 4-cholesten-7alpha,24(S)-diol-3-one + H+ + NADH | cytosol | 1.1.1.181 | HSD3B7 | 12679481, 11067870
MAR01739 | 4-cholesten-7alpha,24(S)-diol-3-one + H+ + NADPH + O2 -> 4-cholesten-7alpha,12alpha,24(S)-triol-3-one + H2O + NADP+ | cytosol | 1.14.13.95 | CYP8B1 | 10051404
MAR01740 | 4-cholesten-7alpha,12alpha,24(S)-triol-3-one + H+ + NADPH -> 5beta-cholestan-7alpha,12alpha,24(S)-triol-3-one + NADP+ | cytosol | 1.3.1.3 | AKR1D1 | 7508385
MAR01742 | 5beta-cholestan-7alpha,12alpha,24(S)-triol-3-one + H+ + NADPH -> 5beta-cholestan-3alpha,7alpha,12alpha,24(S)-tetrol + NADP+ | cytosol | 1.1.1.50 | AKR1C4 | 11158055
MAR01741 | 4-cholesten-7alpha,24(S)-diol-3-one + H+ + NADPH -> 5beta-cholestan-7alpha,24(S)-diol-3-one + NADP+ | cytosol | 1.3.1.3 | AKR1D1 | 7508385
MAR01743 | 5beta-cholestan-7alpha,24(S)-diol-3-one + H+ + NADPH -> 5beta-cholestan-3alpha,7alpha,24(S)-triol + NADP+ | cytosol | 1.1.1.50 | AKR1C4 | 11158055
MAR01746 | 5beta-cholestan-3alpha,7alpha,12alpha,24(S)-tetrol + H+ + NADPH + O2 -> 5beta-cholestan-3alpha,7alpha,12alpha,24(S),27-pentol + H2O + NADP+ | mitochondria | 1.14.13.15 | CYP27A1 | 1708392, 2019602, 9660774
MAR01748 | 5beta-cholestan-3alpha,7alpha,12alpha,24(S),27-pentol + H+ + NADPH + O2 -> 3alpha,7alpha,12alpha,24(S)-tetrahydroxy-5beta-cholestan-27-al + 2 H2O + NADP+ | mitochondria | 1.14.13.15 | CYP27A1 | 1708392, 9660774
MAR01750 | 3alpha,7alpha,12alpha,24(S)-tetrahydroxy-5beta-cholestan-27-al + NADPH + O2 -> H2O + NADP+ + tetraHCA | mitochondria | 1.14.13.15 | CYP27A1 | 1708392, 9660774
MAR01747 | 5beta-cholestan-3alpha,7alpha,24(S)-triol + H+ + NADPH + O2 -> 5beta-cholestan-3alpha,7alpha,24(S),27-tetrol + H2O + NADP+ | mitochondria | 1.14.13.15 | CYP27A1 | 1708392, 2019602, 9660774
MAR01749 | 5beta-cholestan-3alpha,7alpha,24(S),27-tetrol + H+ + NADPH + O2 -> 3alpha,7alpha,24(S)-trihydroxy-5beta-cholestan-27-al + 2 H2O + NADP+ | mitochondria | 1.14.13.15 | CYP27A1 | 1708392, 9660774
MAR01751 | 3alpha,7alpha,24(S)-trihydroxy-5beta-cholestan-27-al + NADPH + O2 -> 3,7,24THCA + H2O + NADP+ | mitochondria | 1.14.13.15 | CYP27A1 | 1708392, 9660774
MAR01754 | ATP + CoA + tetraHCA -> 25(R)TetraHCA-CoA + AMP + PPi | cytosol | 6.2.1.7 | SLC27A5 or SLC27A2 | 10479480, 10749848, 11980911
MAR01756 | 3,7,24THCA + ATP + CoA -> 3,7,24THCA-CoA + AMP + PPi | cytosol | 6.2.1.7 | SLC27A5 or SLC27A2 | 10479480, 10749848, 11980911
MAR01760 | 25(R)TetraHCA-CoA -> (24R,25R)3alpha,7alpha,12alpha,24-tetrahydroxy-5beta-cholestanoyl-CoA | peroxisome | 5.1.99.4 | AMACR | 7649182, 11060344, 10655068
MAR01761 | 3,7,24THCA-CoA -> (24R,25R)3alpha,7alpha,24-trihydroxy-5beta-cholestanoyl-CoA | peroxisome | 5.1.99.4 | AMACR | 7649182, 11060344, 10655068
MAR01762 | cholesterol + H+ + NADPH + O2 -> 27-hydroxycholesterol + H2O + NADP+ | mitochondria | 1.14.13.15 | CYP27A1 | 1708392 Closed in the default model.
MAR01765 | 27-hydroxycholesterol + H+ + NADPH + O2 -> cholest-5-ene-3beta,7alpha,27-triol + H2O + NADP+ | cytosol | 1.14.13.100 | CYP7B1 | 10588945 Closed in the default model.
MAR01766 | cholest-5-ene-3beta,7alpha,27-triol + NAD+ -> 4-cholesten-7alpha,27-diol-3-one + H+ + NADH | cytosol | 1.1.1.181 | HSD3B7 | 12679481, 11067870
MAR01767 | 4-cholesten-7alpha,27-diol-3-one + H+ + NADPH + O2 -> 4-cholesten-7alpha,12alpha,27-triol-3-one + H2O + NADP+ | cytosol | 1.14.13.95 | CYP8B1 | 10051404 Closed in the default model.
MAR01768 | 4-cholesten-7alpha,12alpha,27-triol-3-one + H+ + NADPH -> 5beta-cholestan-7alpha,12alpha,27-triol-3-one + NADP+ | cytosol | 1.3.1.3 | AKR1D1 | 7508385 Closed in the default model.
MAR01770 | 5beta-cholestan-7alpha,12alpha,27-triol-3-one + H+ + NADPH -> 5beta-cholestane-3alpha,7alpha,12alpha,26-tetrol + NADP+ | cytosol | 1.1.1.50 | AKR1C4 | 11158055 Closed in the default model.
MAR01769 | 4-cholesten-7alpha,27-diol-3-one + H+ + NADPH -> 5beta-cholestan-7alpha,27-diol-3-one + NADP+ | cytosol | 1.3.1.3 | AKR1D1 | 7508385
MAR01771 | 5beta-cholestan-7alpha,27-diol-3-one + H+ + NADPH -> 5beta-cholestane-3alpha,7alpha,26-triol + NADP+ | cytosol | 1.1.1.50 | AKR1C4 | 11158055
MAR01776 | cholesterol + H+ + NADPH + O2 -> 25-hydroxycholesterol + H2O + NADP+ | endoplasmic reticulum | 1.14.99.38 | CH25H | 9852097
MAR01777 | 25-hydroxycholesterol + H+ + NADPH + O2 -> cholest-5-ene-3beta,7alpha,25-triol + H2O + NADP+ | endoplasmic reticulum | 1.14.13.100 | CYP7B1 | 10588945 Closed in the default model.
MAR01781 | cholesterol + H+ + NADPH + O2 -> 20-hydroxycholesterol + H2O + NADP+ | endoplasmic reticulum | 1.14.99.38 | CH25H | 9852097 Closed in the default model.
MAR01783 | 20-hydroxycholesterol + NAD+ -> 7alpha-hydroxycholest-4-en-3-one + H+ + NADH | endoplasmic reticulum | 1.1.1.145, 5.3.3.1 | HSD3B1 or HSD3B2 | 11067870, 11454857, 10599696, 1401999 Closed in the default model.
MAR01784 | cholesterol + H+ + NADPH + O2 -> 26-hydroxycholesterol + H2O + NADP+ | mitochondria | 1.14.99.38 | CH25H | 9852097 Closed in the default model.
MAR03259: RE2814M | 26-hydroxycholesterol + NAD+ -> H+ + NADH + 7alpha-hydroxycholest-4-en-3-one | mitochondria | 3.5.1.14 | - | - Closed in the default model.
MAR01785 | cholesterol + H+ + NADPH + O2 -> 26-hydroxycholesterol + H2O + NADP+ | endoplasmic reticulum | 1.14.99.38 | CH25H | 9852097 Closed in the default model.
MAR01787 | 26-hydroxycholesterol + NAD+ -> 7alpha-hydroxycholest-4-en-3-one + H+ + NADH | endoplasmic reticulum | - | - | - Closed in the default model.
MAR01574: Oxysterol 7Alpha-Hydroxylase | 26-hydroxycholesterol + H+ + NADPH + O2 -> H2O + NADP+ + cholest-5-ene-3beta,7alpha,27-triol | endoplasmic reticulum | - | CYP7B1 | - Closed in the default model.
MAR01786 | cholesterol + H+ + NADPH + O2 -> 26-hydroxycholesterol + H2O + NADP+ | cytosol | 1.14.99.38 | CH25H | 9852097
MAR01797 | 26-hydroxycholesterol + H+ + NADPH + O2 -> cholest-5-ene-3beta,7alpha,27-triol + H2O + NADP+ | cytosol | 1.14.13.- | CYP2E1 or CYP27A1 | 11181760, 11067870, 11454857 Closed in the default model.
MAR01810 | 5beta-cholestan-3alpha,7alpha,12alpha-triol + H+ + NADPH + O2 -> 5beta-cholestane-3alpha,7alpha,12alpha,25-tetrol + H2O + NADP+ | endoplasmic reticulum | 1.14.13.67 | CYP3A4 | 11454857, 9931427, 10706592
MAR01811 | 5beta-cholestane-3alpha,7alpha,12alpha,25-tetrol + H+ + NADPH + O2 -> 5beta-cholestane-3alpha,7alpha,12alpha,24s,25-pentol + H2O + NADP+ | endoplasmic reticulum | 1.14.13.15 | CYP27A1 | 11454857
MAR01813 | 3alpha,7alpha,12alpha,25-tetrahydroxy-5beta-cholestane-24-one + H+ + NADPH <-> 5beta-cholestane-3alpha,7alpha,12alpha,24s,25-pentol + NADP+ | endoplasmic reticulum | 1.1.1.- | HSD17B14 or HSD3B7 or DHRS2 or HTATIP2 or RDH10 or MDH1B or RDH12 or CBR4 or CTBP1 or RDH13 or BDH2 or HSD11B1L or SDR9C7 or SDR16C5 or HSD11B2 or SDR42E2 or SDR42E1 or WWOX or AKR1C1 or ADH5 or AKR1B10 or HSD17B11 or AKR1C4 or HSD17B8 or AKR1B15 or RDH14 | 9931427, 10706592
MAR01831 | cholate + H2O + NADP+ -> 3alpha,12alpha-dihydroxy-5beta-cholanate + H+ + NADPH + O2 | endoplasmic reticulum | 1.14.13.17 | CYP7A1 | 12393855, 11344576
MAR01833 | 3alpha,12alpha-dihydroxy-5beta-cholanate + ATP + CoA <-> AMP + deoxycholoyl-CoA + PPi | endoplasmic reticulum | 6.2.1.7 | SLC27A5 or SLC27A2 | 6639941
MAR12188: UDP-Glucuronosyltransferase (UGT) ER (deoxycholic acid) | 3alpha,12alpha-dihydroxy-5beta-cholanate + UDP-glucuronate -> UDP + Deoxycholic acid-24glucuronide, CDA-24G | endoplasmic reticulum | 2.4.1.17 | UGT2B7 or UGT2A1 | 23756265, 21995321 Closed in the default model.
MAR12192: UDP-Glucuronosyltransferase (UGT) ER (deoxycholic acid) | 3alpha,12alpha-dihydroxy-5beta-cholanate + UDP-glucuronate -> UDP + Deoxycholic acid-3glucuronide, CDA-3G | endoplasmic reticulum | 2.4.1.17 | UGT2B7 or UGT2A1 | 23756265, 21995321 Closed in the default model.
MAR01840 | H+ + lithocholate + NADPH + O2 -> 3alpha,12alpha-dihydroxy-5beta-cholanate + H2O + NADP+ | endoplasmic reticulum | 1.14.13.95 | CYP8B1 | 11980911 Closed in the default model.
MAR01842 | AMP + H+ + PPi + taurolithocholate -> ATP + lithocholate + taurine | peroxisome | 6.2.1.-, 2.3.1.65 | BAAT | 11980911, 11980911 Closed in the default model.
MAR01846 | glycolithocholate + PAPS -> H+ + PAP + sulfoglycolithocholate | cytosol | 2.8.2.14 | SULT2A1 | -
MAR03908 | cysteine + O2 -> 3-sulfinoalanine + 2 H+ | cytosol | 1.13.11.20 | CDO1 | 7524679
MAR03910 | 3-sulfinoalanine + 2 H+ -> CO2 + hypotaurine | cytosol | 4.1.1.15, 4.1.1.29 | GAD1 or GAD2 or CSAD | 1516767, 6128735, 6956856 Closed in the default model.
MAR08063 | 2 3-sulfinoalanine + 2 H+ + O2 -> 2 L-cysteate | cytosol | - | - | -
MAR08065 | H+ + L-cysteate -> CO2 + taurine | cytosol | 4.1.1.15, 4.1.1.29 | GAD1 or GAD2 or CSAD | - Closed in the default model.
MAR04679 | cysteamine + O2 -> H+ + hypotaurine | cytosol | 1.13.11.19 | ADO | 17153586, 17581819, 3657558
MAR08064 | 2 3-sulfinoalanine + 2 H+ + O2 -> 2 L-cysteate | mitochondria | - | - | -
MAR01571: Cytochrome P450, Family 46, Subfamily A, Polypeptide 1 | cholesterol + H+ + NADPH + O2 -> H2O + NADP+ + 24-hydroxycholesterol | endoplasmic reticulum | - | CYP46A1 | - Closed in the default model.
MAR01569: Oxysterol 7-Alpha-Hydroxylase | H+ + NADPH + O2 + 24-hydroxycholesterol -> H2O + NADP+ + cholest-5-ene-3beta,7alpha,24(S)-triol | endoplasmic reticulum | 1.14.13.15 | CYP39A1 | - Closed in the default model.
MAR02881: Steroid Delta-Isomerase | NAD+ + 20-hydroxycholesterol -> H+ + NADH + 7alpha-hydroxycholest-4-en-3-one | mitochondria | 5.3.3.1 | HSD3B1 or HSD3B2 | 10599696, 11067870, 11454857, 1401999 Closed in the default model.
MAR02895: 3Alpha-Hydroxysteroid 3-Dehydrogenase (Si-Specific) | 5beta-cholestane-3alpha,7alpha-diol + 2 NADP+ -> 2 H+ + 2 NADPH + 7alpha-hydroxycholest-4-en-3-one | mitochondria | 1.1.1.50 | - | 11454857 Closed in the default model.
MAR10448: Formation of 7-Ketolithocholate | H+ + NADPH + O2 + Chenodeoxycholate -> 2 H2O + NADP+ + 7-Ketolithocholate | cytosol | - | - | 11344576, 6631218
MAR10449: Formation of Ursodeoxycholate | H+ + NADPH + 7-Ketolithocholate -> NADP+ + ursodeoxycholate | cytosol | - | - | 11344576, 6631218
MAR10450: Formation of Ursodeoxycholyl Coa | ATP + CoA + ursodeoxycholate -> AMP + PPi + Ursodeoxycholyl Coenzyme A | cytosol | - | - | 11344576, 6631218
MAR12305: Ursodeoxycholic acid sulfotransferase | PAPS + ursodeoxycholate -> H+ + PAP + Ursodeoxycholic acid 3-sulfate | cytosol | 2.8.2.14 | SULT2A1 | 16949895, 19131563, 25210150
MAR10128 | ATP + CoA + ursodeoxycholate -> AMP + PPi + ursodeoxycholoyl-CoA | cytosol | - | - | - Closed in the default model.
MAR10129 | H2O + ursodeoxycholoyl-CoA -> CoA + H+ + ursodeoxycholate | cytosol | - | - | - Closed in the default model.
MAR12146: 3-dehydro-chenodehydroxycholic acid formation | H+ + NADPH + O2 + Chenodeoxycholate -> 2 H2O + NADP+ + 3-Dehydrochenodeoxychollyc acid; 7oxo-3alpha-hydroxy-5beta-cholan-24-oic acid | cytosol | 1.14.13.97 | CYP3A4 | 15708356, 17263554 Closed in the default model.
MAR12168: UDP-Glucuronosyltransferase (UGT) (cholic acid) | cholate + UDP-glucuronate -> UDP + Cholic acid-24glucuronide, CA-24G | endoplasmic reticulum | 2.4.1.17 | UGT2A1 | 10529008, 8244999, 21995321, 23756265 Closed in the default model.
MAR12174: UDP-Glucuronosyltransferase (UGT) cytosolic (chenodeoxycholic acid) | UDP-glucuronate + Chenodeoxycholate -> UDP + Chenodeoxycholic acid-24glucuronide, CDCA-24G | cytosol | 2.4.1.17 | UGT2A3 or UGT2A1 or UGT1A3 | 17058234, 23756265, 25210150 Closed in the default model.
MAR12175: UDP-Glucuronosyltransferase (UGT) (chenodeoxycholic acid) | UDP-glucuronate + Chenodeoxycholate -> UDP + Chenodeoxycholic acid-24glucuronide, CDCA-24G | endoplasmic reticulum | 2.4.1.17 | UGT2A3 or UGT2A1 or UGT1A3 | 17058234, 23756265, 25210150 Closed in the default model.
MAR12178: UDP-Glucuronosyltransferase (UGT) cytosolic (chenodeoxycholic acid) | UDP-glucuronate + Chenodeoxycholate -> UDP + Chenodeoxycholic acid-3glucuronide, CDCA-3G | cytosol | 2.4.1.17 | UGT2A3 or UGT2B7 or UGT2A1 | 17058234, 23756265, 25210150, 16749861, 10529008 Closed in the default model.
MAR12179: UDP-Glucuronosyltransferase (UGT) ER (chenodeoxycholic acid) | UDP-glucuronate + Chenodeoxycholate -> UDP + Chenodeoxycholic acid-3glucuronide, CDCA-3G | endoplasmic reticulum | 2.4.1.17 | UGT2A3 or UGT2B7 or UGT2A1 | 17058234, 23756265, 25210150, 16749861, 10529008 Closed in the default model.
MAR12183: Chenodeoxycholic acid 6alpha-hydroxylase | H+ + NADPH + O2 + Chenodeoxycholate -> H2O + NADP+ + Hyocholic acid; gamma-Muricholate | cytosol | 1.14.13.97 | CYP3A4 | 10216279, 17263554 Closed in the default model.
MAR12246: UDP-Glucuronosyltransferase (UGT) cytosolic (hyocholic acid) | UDP-glucuronate + Hyocholic acid; gamma-Muricholate -> UDP + Hyocholic acid-24glucuronide, HCA-24G | cytosol | 2.4.1.17 | UGT2A3 or UGT2B7 or UGT2A1 | 10529008, 8244999, 21995321, 23756265 Closed in the default model.
MAR12250: UDP-Glucuronosyltransferase (UGT) cytosolic (hyocholic acid) | UDP-glucuronate + Hyocholic acid; gamma-Muricholate -> UDP + Hyocholic acid-6glucuronide, HCA-6G | cytosol | 2.4.1.17 | UGT2B4 or UGT2B7 | 10529008, 8244999, 23756265 Closed in the default model.
MAR12247: UDP-Glucuronosyltransferase (UGT) (hyocholic acid) | UDP-glucuronate + Hyocholic acid; gamma-Muricholate -> UDP + Hyocholic acid-24glucuronide, HCA-24G | endoplasmic reticulum | 2.4.1.17 | UGT2A3 or UGT2B7 or UGT2A1 | 10529008, 8244999, 21995321, 23756265 Closed in the default model.
MAR12251: UDP-Glucuronosyltransferase (UGT) ER (hyocholic acid) | UDP-glucuronate + Hyocholic acid; gamma-Muricholate -> UDP + Hyocholic acid-6glucuronide, HCA-6G | endoplasmic reticulum | 2.4.1.17 | UGT2B4 or UGT2B7 | 10529008, 8244999, 23756265 Closed in the default model.
MAR12255: UDP-Glucuronosyltransferase (UGT) (hyodeoxycholic acid) | UDP-glucuronate + hyodeoxycholate -> H+ + UDP + Hyodeoxycholic acid-24glucuronide, HDCA-24G | endoplasmic reticulum | 2.4.1.17 | UGT2A3 or UGT2A1 or UGT1A3 | 10529008, 8244999, 21995321, 23756265 Closed in the default model.
MAR12259: UDP-Glucuronosyltransferase (UGT) ER (hyodeoxycholic acid) | UDP-glucuronate + hyodeoxycholate -> H+ + UDP + Hyodeoxycholic acid-6glucuronide, HDCA-6G | endoplasmic reticulum | 2.4.1.17 | UGT2A3 or UGT2B4 or UGT2B7 or UGT2A1 | 10529008, 8244999, 23756265 Closed in the default model.
MAR12273: UDP-Glucuronosyltransferase (UGT) ER (lithocholic acid) | lithocholate + UDP-glucuronate -> UDP + Lithocholic acid-24glucuronide, CDCA-24G | endoplasmic reticulum | 2.4.1.17 | UGT2A3 or UGT2B7 or UGT2A1 or UGT1A3 | 17058234, 23756265, 25210150 Closed in the default model.
MAR12277: UDP-Glucuronosyltransferase (UGT) ER (lithocholic acid) | lithocholate + UDP-glucuronate -> UDP + Lithocholic acid-3glucuronide, CDCA-3G | endoplasmic reticulum | 2.4.1.17 | UGT2A3 or UGT2B7 or UGT2A1 | 17058234, 23756265, 25210150, 16749861, 10529008, 21995321 Closed in the default model.
MAR12293: Taurodeoxycholic acid sulfotransferase | PAPS + taurodeoxycholate -> H+ + PAP + Taurodeoxycholic acid 3-sulfate | cytosol | 2.8.2.14 | SULT2A1 | 16949895, 19131563, 25210150 Closed in the default model.
MAR10080 | ATP + CoA + alpha-muricholic acid -> AMP + PPi + alpha-muricholoyl-CoA | cytosol | - | - | 17404808, 19498215 Closed in the default model.
MAR10092 | H2O + alpha-muricholoyl-CoA -> CoA + H+ + alpha-muricholic acid | cytosol | - | - | 12810727, 6884990 Closed in the default model.
MAR10094 | ATP + CoA + beta-muricholic acid -> AMP + PPi + beta-muricholoyl-CoA | cytosol | 6.2.1.7 | - | 12810727, 6884990 Closed in the default model.
MAR10095 | H2O + beta-muricholoyl-CoA -> CoA + H+ + beta-muricholic acid | cytosol | - | - | 12810727, 6884990 Closed in the default model.
MAR10097 | ATP + CoA + omega-muricholic acid -> AMP + PPi + omega-muricholoyl-CoA | cytosol | 6.2.1.7 | - | 12810727, 6884990 Closed in the default model.
MAR10098 | H2O + omega-muricholoyl-CoA -> CoA + H+ + omega-muricholic acid | cytosol | - | - | 12810727, 6884990 Closed in the default model.
MAR10105 | ATP + CoA + hyocholic acid -> AMP + PPi + hyocholoyl-CoA | cytosol | 6.2.1.7 | - | 12810727, 6884990 Closed in the default model.
MAR10106 | H2O + hyocholoyl-CoA -> CoA + H+ + hyocholic acid | cytosol | - | - | 12810727, 6884990 Closed in the default model.
MAR10111 | ATP + CoA + dehydrocholic acid -> AMP + PPi + dehydrocholoyl-CoA | cytosol | 6.2.1.7 | - | 12810727, 6884990 Closed in the default model.
MAR10112 | H2O + dehydrocholoyl-CoA -> CoA + H+ + dehydrocholic acid | cytosol | - | - | 12810727, 6884990 Closed in the default model.